De Novo Triacylglycerol Biosynthesis TG(14:1(9Z)/16:1(9Z)/18:1(11Z)) (SMP0020801, PW021676)

Organism: Homo sapiens
Category: Metabolite Pathway / Metabolic

Description:
A triglyceride (TG, triacylglycerol, TAG, or triacylglyceride) is an ester derived from glycerol and three fatty acids. Triglycerides are the main constituents of body fat in humans and other animals, as well as vegetable fat. They are also present in the blood to enable the bidirectional transference of adipose fat and blood glucose from the liver, and are a major component of human skin oils. (Wikipedia) De novo biosynthesis of triglycerides is also known as the phosphatidic acid pathway, and it is mainly associated with the liver and adipose tissue. All membrane-localized enzymes are coloured dark green in the image. First, dihydroxyacetone phosphate (or glycerone phosphate) from glycolysis is used by the cytosolic enzyme glycerol-3-phosphate dehydrogenase [NAD(+)] to synthesize sn-glycerol 3-phosphate. Second, the mitochondrial outer membrane enzyme glycerol-3-phosphate acyltransferase esterifies an acyl-group to the sn-1 position of sn-glycerol 3-phosphate to form 1-acyl-sn-glycerol 3-phosphate (lysophosphatidic acid or LPA). The next three steps are localized to the endoplasmic reticulum membrane. The enzyme 1-acyl-sn-glycerol-3-phosphate acyltransferase converts LPA into phosphatidic acid (1,2-diacyl-sn-glycerol 3-phosphate) by esterifying an acyl-group to the sn-2 position of the glycerol backbone. Next, magnesium-dependent phosphatidate phosphatase catalyzes the conversion of phosphatidic acid into diacylglycerol. Last, the enzyme diacylglycerol O-acyltransferase synthesizes triacylglycerol from diacylglycerol and a fatty acyl-CoA.

Reactions and transport:
1. NADH + Dihydroxyacetone phosphate + Hydrogen Ion => NAD + Glycerol 3-phosphate; enzyme: Glycerol-3-phosphate dehydrogenase [NAD(+)], cytoplasmic (GPD1)
2. Myristoleoyl-CoA + Glycerol 3-phosphate => Coenzyme A + LPA(14:1(9Z)/0:0); enzyme: Glycerol-3-phosphate acyltransferase 1, mitochondrial (GPAM)
3. LPA(14:1(9Z)/0:0) + Palmitoleyl-CoA => Coenzyme A + PA(14:1(9Z)/16:1(9Z)); enzyme: 1-acyl-sn-glycerol-3-phosphate acyltransferase alpha (AGPAT1)
4. PA(14:1(9Z)/16:1(9Z)) + Water => Phosphate + DG(14:1(9Z)/16:1(9Z)/0:0); enzyme: Phosphatidate phosphatase LPIN1 (LPIN1)
5. DG(14:1(9Z)/16:1(9Z)/0:0) + cis-Vaccenoyl-CoA => Coenzyme A + TG(14:1(9Z)/16:1(9Z)/18:1(11Z)); enzyme: Diacylglycerol O-acyltransferase 1 (DGAT1)

Linked pathways:
Glycolysis via Dihydroxyacetone phosphate

Proteins:
Glycerol-3-phosphate acyltransferase 1, mitochondrial (GPAM, Q9HCL2); Glycerol-3-phosphate dehydrogenase [NAD(+)], cytoplasmic (GPD1, P21695); 1-acyl-sn-glycerol-3-phosphate acyltransferase alpha (AGPAT1, Q99943); Diacylglycerol O-acyltransferase 1 (DGAT1, O75907); Phosphatidate phosphatase LPIN1 (LPIN1, Q14693)

Metabolites:
Coenzyme A; DG(14:1(9Z)/16:1(9Z)/0:0); Dihydroxyacetone phosphate; Glycerol 3-phosphate; Hydrogen Ion; LPA(14:1(9Z)/0:0); Myristoleoyl-CoA; NAD; NADH; PA(14:1(9Z)/16:1(9Z)); Palmitoleyl-CoA; Phosphate; TG(14:1(9Z)/16:1(9Z)/18:1(11Z)); Water; cis-Vaccenoyl-CoA

References:
PMID 18238778, PMID 21873652, PMID 16214399, PMID 8944226, PMID 24549054, PMID 7772607, PMID 14702039, PMID 17974005